Path2Models BMID000000141426: Tropane, piperidine and pyridine alkaloid biosynthesis
Organism: Shewanella denitrificans (strain OS217 / ATCC BAA-1090 / DSM 15013)
2 reactions and 5 genes.
The model assigns no subsystems; reactions are grouped by the KEGG pathway of their KEGG reaction, so a group may be only a fragment of its pathway. Arrows are two-way because the pipeline did not curate directions.

reaction | equation | compartment | EC | gene rule | PMID
L-Phenylalanine:2-oxoglutarate aminotransferase | 2-oxoglutarate + L-phenylalanine ⇌ keto-phenylpyruvate + L-glutamate | intracellular | 2.6.1.1, 2.6.1.24, 2.6.1.42, 2.6.1.5, 2.6.1.57, 2.6.1.58, 2.6.1.60, 2.6.1.7, 2.6.1.9 | Sden_1668 or Sden_1616 or Sden_1750 or MetaCyc_GHKQ_1728_MONOMER or MetaCyc_GHKQ_1812_MONOMER | -
L-phenylalanine:pyruvate aminotransferase | pyruvate + L-phenylalanine ⇌ keto-phenylpyruvate + L-alanine zwitterion | intracellular | 2.6.1.58 | Sden_1616 or Sden_1668 or Sden_1750 | -